Valine, leucine, and isoleucine metabolism in Enterococcus faecium 504
Subsystem of Enterococcus faecium 504 (maitevs/proyecto_redes), a genome-scale metabolic model of Enterococcus faecium 504. It holds 8 reactions and 6 genes.
The model file names no subsystems; reactions are grouped by the subsystem or pathway that their identifiers have in BiGG, VMH, KEGG or MetaCyc, so a group may be only a fragment of its pathway.

1. Isoleucine Transaminase (ILETA), EC 2.6.1.42
   2-Oxoglutarate + L-isoleucine <-> 3-methyl-2-oxopentanoate + L-glutamate  (cytosol)
   Genes: 1134805.3.1694_18.peg

2. Leucine Transaminase (LEUTA), EC 2.6.1.42, 2.6.1.6, 2.6.1.67
   2-Oxoglutarate + L-leucine <-> 4-methyl-2-oxopentanoate + L-glutamate  (cytosol)
   Genes: 1134805.3.1694_18.peg

3. Valine Transaminase (VALTA), EC 2.6.1.42, 2.6.1.6
   2-Oxoglutarate + L-valine <-> 3-methyl-2-oxobutanoate + L-glutamate  (cytosol)
   Genes: 1134805.3.1694_18.peg

4. Lipoamide synthase (LPAMS)
   S-Acetyldihydrolipoamide + Thiamine diphosphate -> Hydroxy ethyl Thiamin diphosphate + Lipoamide  (cytosol)
   Genes: HMPREF1347_RS03800 and HMPREF1347_RS03795

5. 2-aceto-2-hydroxybutanoate synthase (ACHBS), EC 2.2.1.6
   2-Oxobutanoate + H+ + Pyruvate -> (S)-2-Aceto-2-hydroxybutanoate + CO2  (cytosol)
   Genes: WP_002297645.1

6. Acetolactate synthase (ACLS), EC 2.2.1.6
   H+ + 2 Pyruvate -> (S)-2-Acetolactate + CO2  (cytosol)
   Genes: WP_002297645.1

7. (2R,3S)-2-methylmalyl-CoA hydro-lyase (2-methylfumaryl-CoA-forming) (MMCOAHL)
   L-erythro-3-Methylmalyl-CoA <-> H2O + Mesaconyl-CoA  (cytosol)
   Genes: WP_002376451.1

8. L-Valine carboxy-lyase (VALCL)
   H+ + L-valine <-> CO2 + Isobutylamine  (cytosol)
   Genes: E6A31_RS02680

Genes: 1134805.3.1694_18.peg, HMPREF1347_RS03800, HMPREF1347_RS03795, WP_002297645.1, WP_002376451.1, E6A31_RS02680